One subsystem of Path2Models BMID000000142041, a genome-scale metabolic model of Streptococcus pneumoniae (strain AP200): 12 reactions and 17 genes.
The model assigns no subsystems; reactions are grouped by the KEGG pathway of their KEGG reaction, so a group may be only a fragment of its pathway. Arrows are two-way because the pipeline did not curate directions.

1. (S)-3-Hydroxybutanoyl-CoA hydro-lyase, EC 4.2.1.-, 4.2.1.116, 4.2.1.17, 4.2.1.55
   H2O + crotonoyl-CoA(4-) <-> (S)-3-hydroxybutanoyl-CoA(4-)  (intracellular)
   Genes: MetaCyc_GHDB_432_MONOMER

2. acetyl-CoA:acetoacetyl-CoA C-acetyltransferase (thioester-hydrolysing, carboxymethyl-forming), EC 2.3.3.10, 4.1.3.5
   H(+) + CoA + (3S)-3-hydroxy-3-methylglutaryl-CoA(5-) <-> acetoacetyl-CoA(4-) + H2O + acetyl-CoA(4-)  (intracellular)
   Genes: SPAP_1732

3. Acetyl-CoA:formate C-acetyltransferase, EC 1.97.1.4, 2.3.1.54
   CoA + pyruvate <-> acetyl-CoA(4-) + formate  (intracellular)
   Genes: SPAP_0300 or SPAP_0473 or SPAP_1050 or SPAP_1051 or SPAP_1052 or SPAP_1053 or MetaCyc_GHDB_299_MONOMER or MetaCyc_GHDB_472_MONOMER

4. pyruvate:ferredoxin 2-oxidoreductase (CoA-acetylating), EC 1.2.7.-, 1.2.7.1
   H(+) + CO(2) + reduced ferredoxin + acetyl-CoA(4-) <-> CoA + oxidized ferredoxin + pyruvate  (intracellular)
   Genes: SPAP_0300 or SPAP_0473 or SPAP_1050 or SPAP_1051 or SPAP_1052 or SPAP_1053

5. pyruvate:pyruvate acetaldehydetransferase (decarboxylating), EC 2.2.1.6, 4.1.3.18
   H(+) + 2 pyruvate <-> CO(2) + 2-acetyllactate  (intracellular)
   Genes: SPAP_0459 or SPAP_0460 or MetaCyc_GHDB_459_MONOMER

6. 2-Acetolactate carboxy-lyase, EC 4.1.1.5
   H(+) + 2-acetyllactate <-> CO(2) + (R)-acetoin  (intracellular)
   Genes: SPAP_1424 or MetaCyc_GHDB_1422_MONOMER

7. (S)-3-hydroxy-3-methylglutaryl-CoA acetoacetate-lyase (acetyl-CoA-forming), EC 4.1.3.4
   acetoacetate + acetyl-CoA(4-) <-> (3S)-3-hydroxy-3-methylglutaryl-CoA(5-)  (intracellular)

8. Butanoyl-CoA:acetate CoA-transferase, EC 2.8.3.8
   acetyl-CoA(4-) + butyrate <-> butanoyl-CoA + acetate  (intracellular)

9. butanal:NAD+ oxidoreductase (CoA-acylating), EC 1.2.1.10, 1.2.1.57
   H(+) + NADH(2-) + butanoyl-CoA <-> butanal + CoA + NAD(+)  (intracellular)
   Genes: SPAP_2052

10. R03545, EC 1.1.1.-
   H(+) + butanal + NADPH <-> butan-1-ol + NADP(+)  (intracellular)
   Genes: MetaCyc_GHDB_2050_MONOMER

11. R03544, EC 1.1.1.-
   H(+) + NADH(2-) + butanal <-> butan-1-ol + NAD(+)  (intracellular)

12. butanal:NADP+ oxidoreductase (CoA-acylating), EC 1.2.1.10, 1.2.1.57
   H(+) + butanoyl-CoA + NADPH <-> butanal + CoA + NADP(+)  (intracellular)
   Genes: MetaCyc_GHDB_2050_MONOMER

Subsystem: Butanoate metabolism